Organism: Bos taurus
Category: Metabolic
Propagated by homology from PW024434

## Summary
A triglyceride (TG, triacylglycerol, TAG, or triacylglyceride) is an ester derived from glycerol and three fatty acids. Triglycerides are the main constituents of body fat in humans and other animals, as well as vegetable fat. They are also present in the blood to enable the bidirectional transference of adipose fat and blood glucose from the liver, and are a major component of human skin oils. (Wikipedia) De novo biosynthesis of triglycerides is also known as the phosphatidic acid pathway, and it is mainly associated with the liver and adipose tissue. All membrane-localized enzymes are coloured dark green in the image. First, dihydroxyacetone phosphate (or glycerone phosphate) from glycolysis is used by the cytosolic enzyme glycerol-3-phosphate dehydrogenase [NAD(+)] to synthesize sn-glycerol 3-phosphate. Second, the mitochondrial outer membrane enzyme glycerol-3-phosphate acyltransferase esterifies an acyl-group to the sn-1 position of sn-glycerol 3-phosphate to form 1-acyl-sn-glycerol 3-phosphate (lysophosphatidic acid or LPA). The next three steps are localized to the endoplasmic reticulum membrane. The enzyme 1-acyl-sn-glycerol-3-phosphate acyltransferase converts LPA into phosphatidic acid (1,2-diacyl-sn-glycerol 3-phosphate) by esterifying an acyl-group to the sn-2 position of the glycerol backbone. Next, magnesium-dependent phosphatidate phosphatase catalyzes the conversion of phosphatidic acid into diacylglycerol. Last, the enzyme diacylglycerol O-acyltransferase synthesizes triacylglycerol from diacylglycerol and a fatty acyl-CoA.

## Proteins
Glycerol-3-phosphate dehydrogenase [NAD(+)], cytoplasmic (GPD1, Q5EA88)

## Metabolites
Adrenoyl-CoA; Coenzyme A; DG(22:1(13Z)/20:1(11Z)/0:0); Dihydroxyacetone phosphate; Erucoyl-CoA; Glycerol 3-phosphate; Gondoyl-CoA; Hydrogen Ion; LysoPA(22:1(13Z)/0:0); NAD; NADH; PA(22:1(13Z)/20:1(11Z)); Phosphate; TG(22:1(13Z)/20:1(11Z)/22:4(7Z,10Z,13Z,16Z)); Water

## Reactions among these elements
1. Dihydroxyacetone phosphate + NADH => Glycerol 3-phosphate + NAD; catalysed by Glycerol-3-phosphate dehydrogenase [NAD(+)], cytoplasmic (GPD1)
2. Erucoyl-CoA + Glycerol 3-phosphate => Coenzyme A + LysoPA(22:1(13Z)/0:0); catalysed by Glycerol-3-phosphate acyltransferase (GNPAT)
3. LysoPA(22:1(13Z)/0:0) + Gondoyl-CoA => Coenzyme A + PA(22:1(13Z)/20:1(11Z)); catalysed by 1-Acyl-sn-glycerol-3-phosphate acyltransferase
4. PA(22:1(13Z)/20:1(11Z)) + Water => DG(22:1(13Z)/20:1(11Z)/0:0) + Phosphate; catalysed by Phosphatidate phosphatase
5. DG(22:1(13Z)/20:1(11Z)/0:0) + Adrenoyl-CoA => TG(22:1(13Z)/20:1(11Z)/22:4(7Z,10Z,13Z,16Z)) + Coenzyme A; catalysed by Diacylglycerol O-acyltransferase

Pathway: De Novo Triacylglycerol Biosynthesis TG(22:1(13Z)/20:1(11Z)/22:4(7Z,10Z,13Z,16Z)) (PW157758)